A KEGG organism pathway
Organism: Cryptococcus deneoformans B-3501A (Eukaryotes > Fungi > Basidiomycetes > Tremellomycetes)
Genes are placed on KEGG's reference pathway by orthology. The organism may not use every step.

Genes
- CNBB3900: hypothetical protein [K05657]
- CNBB4680: hypothetical protein [K05658; EC 7.6.2.2]
- CNBA7570: hypothetical protein [K05658; EC 7.6.2.2]
- CNBH1800: hypothetical protein [K05662]
- CNBC1320: hypothetical protein [K05665; EC 7.6.2.3]
- CNBA7830: hypothetical protein [K05665; EC 7.6.2.3]
- CNBA6120: hypothetical protein [K15628; EC 7.6.2.4]
- CNBC3350: hypothetical protein [K15628; EC 7.6.2.4]
- CNBF0050: hypothetical protein [K05681]
- CNBD6120: hypothetical protein [K08711]
- CNBB0020: hypothetical protein [K08711]
- CNBA6900: hypothetical protein [K08711]
- CNBI0360: hypothetical protein [K08711]
- CNBN0660: hypothetical protein [K08712]
- CNBN0760: hypothetical protein [K08712]

Name of this pathway: ABC transporters - Cryptococcus deneoformans B-3501A
KEGG pathway cnb02010
Class: Environmental Information Processing > Membrane transport

The ATP-binding cassette (ABC) transporters form one of the largest known protein families, and are widespread in bacteria, archaea, and eukaryotes. They couple ATP hydrolysis to active transport of a wide variety of substrates such as ions, sugars, lipids, sterols, peptides, proteins, and drugs. The structure of a prokaryotic ABC transporter usually consists of three components; typically two integral membrane proteins each having six transmembrane segments, two peripheral proteins that bind and hydrolyze ATP, and a periplasmic (or lipoprotein) substrate-binding protein. Many of the genes for the three components form operons as in fact observed in many bacterial and archaeal genomes. On the other hand, in a typical eukaryotic ABC transporter, the membrane spanning protein and the ATP-binding protein are fused, forming a multi-domain protein with the membrane-spanning domain (MSD) and the nucleotide-binding domain (NBD).
